One subsystem of AGORA2 Salmonella enterica subsp enterica serovar Enteritidis str SL909, a genome-scale metabolic model of Salmonella enterica subsp enterica serovar Enteritidis str SL909, version 2.01: 8 reactions and 11 genes.

1. Carnityl-CoA dehydratse, EC 4.2.1.149
   L-Carnitinyl-CoA <=> crotonobetainyl-CoA + H2O  (cytosol)
   Genes: WP_000004387.1 or SEEEL909_RS37330

2. 2,3-dihydroxybenzoate adenylate synthase, EC 2.7.7.58
   2,3-Dihydroxybenzoate + ATP + H+ => (2,3-Dihydroxybenzoyl)adenylate + Diphosphate  (cytosol)
   Genes: SEEEL909_RS45880

3. Malonate decarboxylase, EC 4.1.1.89
   Malonate + H+ => Acetate + CO2  (cytosol)
   Genes: unknown gene and WP_000679050.1 and unknown genes

4. Protein arginine iminohydrolase
   L-Arginyl-Protein + H2O + H+ <=> Ammonium + Protein L-citrulline  (cytosol)
   Genes: SEEEL909_RS45525

5. NADPH protein-disulfide oxidoreductase
   NADP+ + Protein dithiol <=> H+ + NADPH + Protein disulfide  (cytosol)
   Genes: SEEEL909_RS40690

6. Tricarballylate oxidase
   Ubiquinone-8 + Tricarballylate => cis-Aconitate + Ubiquinol-8  (cytosol)
   Genes: SEEEL909_RS39595 and SEEEL909_RS39590

7. triphosphoribosyl-dephospho-CoA synthase
   ATP + Dephospho-CoA + H+ <=> Adenine + 2-(5-triphosphoribosyl)-3-dephospho-CoA  (cytosol)
   Genes: WP_000706208.1 or SEEEL909_RS38935

8. Peptide-methionine thioredoxin-disulfide S-oxidoreductase
   H2O + Peptide-L-methionine + Oxidized thioredoxin <=> Peptide-L-methionine (R)-S-oxide + Reduced thioredoxin  (cytosol)
   Genes: SEEEL909_RS32020

Genes: WP_000004387.1, SEEEL909_RS37330, SEEEL909_RS45880, WP_000679050.1, SEEEL909_RS45525, SEEEL909_RS40690, SEEEL909_RS39595, SEEEL909_RS39590, WP_000706208.1, SEEEL909_RS38935, SEEEL909_RS32020

Subsystem: Others